One subsystem of bin35.mdl (vicru93/Community-scale-metabolic-modelling-in-AD), a genome-scale metabolic model of an organism or community that the file does not name: 7 reactions and 7 genes.
The model file names no subsystems; reactions are grouped by the subsystem or pathway that their identifiers have in BiGG, VMH, KEGG or MetaCyc, so a group may be only a fragment of its pathway.

- H2O [cytosol] + ATP [cytosol] + Phosphate [extracellular space] => ADP [cytosol] + 2 Phosphate [cytosol] + H+ [cytosol]. phosphate-transporting ATPase (EC 7.3.2.1, 3.6.3.27), encoded by bin35.fa_assembly.RAST.CDS.820 and bin35.fa_assembly.RAST.CDS.820_mRNA. MetaNetX MNXR102870.
- H2O [cytosol] + ATP [cytosol] + Cu2+ [cytosol] => ADP [cytosol] + Phosphate [cytosol] + Cu2+ [extracellular space] + H+ [cytosol]. Copper-transporting ATPase (EC 3.6.3.4, 3.6.3.-), encoded by bin35.fa_assembly.RAST.CDS.1827 and bin35.fa_assembly.RAST.CDS.389 and bin35.fa_assembly.RAST.CDS.1181. MetaNetX MNXR96950.
- H+ [cytosol] + Na+ [extracellular space] <=> H+ [extracellular space] + Na+ [cytosol]. Proton sodium antiport, encoded by bin35.fa_assembly.RAST.CDS.890_mRNA and bin35.fa_assembly.RAST.CDS.890. MetaNetX MNXR101803.
- H2O [cytosol] + ATP [cytosol] + Hg2+ [cytosol] => ADP [cytosol] + Phosphate [cytosol] + H+ [cytosol] + Hg2+ [extracellular space]. Mercury (Hg+2) ABC transporter (periplasm), encoded by bin35.fa_assembly.RAST.CDS.1827 and bin35.fa_assembly.RAST.CDS.389 and bin35.fa_assembly.RAST.CDS.1181. MetaNetX MNXR100623.
- Enterobactin + fe3 <=> Fe-enterochlin in the extracellular space. enterobactin Fe(III) binding (spontaneous), no gene assigned. MetaNetX MNXR135812.
- H+ [extracellular space] + Nitrite [extracellular space] => H+ [cytosol] + Nitrite [cytosol]. nitrite transport in via proton symport, reversible, no gene assigned. MetaNetX MNXR101984.
- H+ [cytosol] + 2 Cl- [extracellular space] => H+ [extracellular space] + 2 Cl- [cytosol]. Chloride/proton antiport, no gene assigned. MetaNetX MNXR96796.

Subsystem: Inorganic Ion Transport and Metabolism